Cardiolipin Biosynthesis CL(18:0/18:4(6Z,9Z,12Z,15Z)/18:4(6Z,9Z,12Z,15Z)/18:4(6Z,9Z,12Z,15Z)) (SMP0290260)

Organism: Mus musculus
Category: Metabolite Pathway / Metabolic

Summary
Cardiolipin (CL) is an important component of the inner mitochondrial membrane where it constitutes about 20% of the total lipid composition. It is essential for the optimal function of numerous enzymes that are involved in mitochondrial energy metabolism (Wikipedia). Cardiolipin biosynthesis occurs mainly in the mitochondria, but there also exists an alternative synthesis route for CDP-diacylglycerol that takes place in the endoplasmic reticulum. This second route may supplement this pathway. All membrane-localized enzymes are coloured dark green in the image. First, dihydroxyacetone phosphate (or glycerone phosphate) from glycolysis is used by the cytosolic enzyme glycerol-3-phosphate dehydrogenase [NAD(+)] to synthesize sn-glycerol 3-phosphate. Second, the mitochondrial outer membrane enzyme glycerol-3-phosphate acyltransferase esterifies an acyl-group to the sn-1 position of sn-glycerol 3-phosphate to form 1-acyl-sn-glycerol 3-phosphate (lysophosphatidic acid or LPA). Third, the enzyme 1-acyl-sn-glycerol-3-phosphate acyltransferase converts LPA into phosphatidic acid (PA or 1,2-diacyl-sn-glycerol 3-phosphate) by esterifying an acyl-group to the sn-2 position of the glycerol backbone. PA is then transferred to the inner mitochondrial membrane to continue cardiolipin synthesis. Fourth, magnesium-dependent phosphatidate cytidylyltransferase catalyzes the conversion of PA into CDP-diacylglycerol. Fifth, CDP-diacylglycerol--glycerol-3-phosphate 3-phosphatidyltransferase synthesizes phosphatidylglycerophosphate (PGP). Sixth, phosphatidylglycerophosphatase and protein-tyrosine phosphatase dephosphorylates PGP to form phosphatidylglycerol (PG). Last, cardiolipin synthase catalyzes the synthesis of cardiolipin by transferring a phosphatidyl group from a second CDP-diacylglycerol to PG. It requires a divalent metal cation cofactor.

Proteins
Glycerol-3-phosphate dehydrogenase [NAD(+)], cytoplasmic (Gpd1, P13707); Glycerol-3-phosphate dehydrogenase [NAD(+)], cytoplasmic (Gpd1, Q5DTS5); 1-Acyl-sn-glycerol-3-phosphate acyltransferase epsilon (Agpat5, Q9D1E8); 1-acyl-sn-glycerol-3-phosphate acyltransferase epsilon (Agpat5, Q8CGN6); Phosphatidate cytidylyltransferase 2 (Cds2, Q99L43); Phosphatidate cytidylyltransferase 2 (Cds2, Q6NSU1); CDP-diacylglycerol--glycerol-3-phosphate 3-phosphatidyltransferase, mitochondrial (Pgs1, Q8BHF7); CDP-diacylglycerol--glycerol-3-phosphate 3-phosphatidyltransferase, mitochondrial (Pgs1, Q8R4R7); Phosphatidylglycerophosphatase and protein-tyrosine phosphatase 1 (Ptpmt1, Q66GT5); Phosphatidylglycerophosphatase and protein-tyrosine phosphatase 1 (Ptpmt1, Q9D622); Glycerol-3-phosphate acyltransferase; Cardiolipin synthase

Genes in the diagram
Gpam, Crls1

Metabolites
Coenzyme A; Cytidine monophosphate; Cytidine triphosphate; Dihydroxyacetone phosphate; Glycerol 3-phosphate; Heptadecanoyl-CoA; Hydrogen Ion; LysoPA(18:0/0:0); NAD; NADH; PA(18:0/18:4(6Z,9Z,12Z,15Z)); PG(16:0/16:0); Phosphate; Pyrophosphate; Stearidonoyl-CoA; Water

Reactions among these elements
1. Dihydroxyacetone phosphate + NADH => Glycerol 3-phosphate + NAD; catalyst: Glycerol-3-phosphate dehydrogenase [NAD(+)], cytoplasmic (Gpd1)
2. LysoPA(18:0/0:0) + Stearidonoyl-CoA => Coenzyme A + PA(18:0/18:4(6Z,9Z,12Z,15Z)); catalyst: 1-Acyl-sn-glycerol-3-phosphate acyltransferase epsilon

References
PMID 3027100, PMID 3755721, PMID 3015943, PMID 1721057, PMID 16682971, PMID 16141072